A KEGG organism pathway
Organism: Rhodococcus sp. M8-33 (Prokaryotes > Bacteria > Actinomycetota > Rhodococcus)
The steps and any description are KEGG's general ones. This genome's genes are matched to them by orthology.
Only part of this genome's gene assignments is listed here.

Reactions
- 2-Oxo-3-hydroxy-4-phosphobutanoate <=> O-Phospho-4-hydroxy-L-threonine. O-Phospho-4-hydroxy-L-threonine + 2-Oxoglutarate <=> 2-Oxo-3-hydroxy-4-phosphobutanoate + L-Glutamate (R05085, EC 2.6.1.52). Catalysed by phosphoserine aminotransferase: serC (QWW98_23745).
- Pyridoxine phosphate => Pyridoxal phosphate. Pyridoxine phosphate + Oxygen <=> Hydrogen peroxide + Pyridoxal phosphate (R00278, EC 1.4.3.5). Catalysed by pyridoxamine 5'-phosphate oxidase: pdxH (QWW98_23755).
- D-Ribose 5-phosphate + D-Glyceraldehyde 3-phosphate + L-Glutamine => Pyridoxal phosphate. D-Ribose 5-phosphate + D-Glyceraldehyde 3-phosphate + L-Glutamine <=> Pyridoxal phosphate + L-Glutamate + 3 H2O + Orthophosphate (R10089, EC 4.3.3.6). Catalysed by pyridoxal 5'-phosphate synthase pdxS subunit: pdxS (QWW98_02215); pyridoxal 5'-phosphate synthase pdxT subunit: pdxT (QWW98_02225).
- O-Phospho-4-hydroxy-L-threonine => 4-Hydroxy-L-threonine. O-Phospho-4-hydroxy-L-threonine + H2O <=> 4-Hydroxy-L-threonine + Orthophosphate (R05086, EC 4.2.3.1). Catalysed by threonine synthase: thrC (QWW98_28065).
- Pyridoxal => Pyridoxal phosphate. ATP + Pyridoxal <=> ADP + Pyridoxal phosphate (R00174, EC 2.7.1.35). Catalysed by pyridoxine kinase: thiD (QWW98_13070).
- Pyridoxine <=> Pyridoxal. Pyridoxine + Oxygen <=> Pyridoxal + Hydrogen peroxide (R01711, EC 1.4.3.5). Catalysed by pyridoxamine 5'-phosphate oxidase: pdxH.
- Pyridoxine => Pyridoxine phosphate. ATP + Pyridoxine <=> ADP + Pyridoxine phosphate (R01909, EC 2.7.1.35). Catalysed by pyridoxine kinase: thiD.
- Pyridoxamine phosphate => Pyridoxal phosphate. Pyridoxamine phosphate + H2O + Oxygen <=> Pyridoxal phosphate + Ammonia + Hydrogen peroxide (R00277, EC 1.4.3.5). Catalysed by pyridoxamine 5'-phosphate oxidase: pdxH.
- Pyridoxamine <=> Pyridoxal. Pyridoxamine + H2O + Oxygen <=> Pyridoxal + Ammonia + Hydrogen peroxide (R01710, EC 1.4.3.5). Catalysed by pyridoxamine 5'-phosphate oxidase: pdxH.
- Pyridoxamine => Pyridoxamine phosphate. ATP + Pyridoxamine <=> ADP + Pyridoxamine phosphate (R02493, EC 2.7.1.35). Catalysed by pyridoxine kinase: thiD.

This pathway is Vitamin B6 metabolism - Rhodococcus sp. M8-33.
KEGG pathway rhoq00750
Class: Metabolism > Metabolism of cofactors and vitamins

Modules complete in this genome
- Pyridoxal phosphate biosynthesis, R5P + glyceraldehyde-3P + glutamine => pyridoxal-P (M00916)
